bin80.mdl (vicru93/Community-scale-metabolic-modelling-in-AD): Murein Recycling
Organism: an organism or community that the file does not name
6 reactions and 4 genes.
The model file names no subsystems; reactions are grouped by the subsystem or pathway that their identifiers have in BiGG, VMH, KEGG or MetaCyc, so a group may be only a fragment of its pathway.

reaction | equation | compartment | EC | gene rule | PMID
murein D,D-endopeptidase (murein4px4p) (periplasm) | H2O + two disacharide linked murein units, tetrapeptide corsslinked tetrapeptide (A2pm->D-ala) (middle of chain) <=> two linked disacharide tetrapeptide murein units (uncrosslinked, middle of chain) | cytosol | - | bin80.fa_assembly.RAST.CDS.930 and bin80.fa_assembly.RAST.CDS.930_mRNA | -
N-Acetyl-D-glucosamine(anhydrous)N-Acetylmuramyl-tripeptide amidase | H2O + N-Acetyl-D-glucosamine(anhydrous)N-Acetylmuramyl-tripeptide <=> L-alanine-D-glutamate-meso-2,6-diaminoheptanedioate + N-Acetyl-D-glucosamine(anhydrous)N-Acetylmuramic acid | cytosol | - | bin80.fa_assembly.RAST.CDS.111_mRNA and bin80.fa_assembly.RAST.CDS.111 | -
anhydrous-N-Acetylmuramyl-tripeptide amidase | H2O + 1,6-anhydrous-N-Acetylmuramyl-tripeptide <=> L-alanine-D-glutamate-meso-2,6-diaminoheptanedioate + 1,6-anhydrous-N-Acetylmuramate | cytosol | - | bin80.fa_assembly.RAST.CDS.111_mRNA and bin80.fa_assembly.RAST.CDS.111 | -
anhydrous-N-Acetylmuramyl-tetrapeptide amidase | H2O + 1,6-anhydrous-N-Acetylmuramyl-tetrapeptide <=> L-alanine-D-glutamate-meso-2,6-diaminoheptanedioate-D-alanine + 1,6-anhydrous-N-Acetylmuramate | cytosol | - | bin80.fa_assembly.RAST.CDS.111_mRNA and bin80.fa_assembly.RAST.CDS.111 | -
N-Acetyl-D-glucosamine(anhydrous)N-Acetylmuramyl-tetrapeptide amidase | H2O + N-Acetyl-D-glucosamine(anhydrous)N-Acetylmuramyl-tetrapeptide <=> L-alanine-D-glutamate-meso-2,6-diaminoheptanedioate-D-alanine + N-Acetyl-D-glucosamine(anhydrous)N-Acetylmuramic acid | cytosol | - | bin80.fa_assembly.RAST.CDS.111_mRNA and bin80.fa_assembly.RAST.CDS.111 | -
murein D,D-endopeptidase (murein4px4px4p) (periplasm) | H2O + three disacharide linked murein units (tetrapeptide crosslinked tetrapeptide (A2pm->D-ala) & tetrapeptide corsslinked tetrapeptide (A2pm->D-ala)) (middle of chain) <=> three disacharide linked murein units (tetrapeptide crosslinked tetrapeptide (A2pm->D-ala), one uncrosslinked tetrapaptide) (middle of chain) | cytosol | - | bin80.fa_assembly.RAST.CDS.930 and bin80.fa_assembly.RAST.CDS.930_mRNA | -